Acarbose and validamycin biosynthesis - Stutzerimonas stutzeri RCH2
KEGG pathway psh00525
Organism: Stutzerimonas stutzeri RCH2 (Prokaryotes > Bacteria > other Gammaproteobacteria > Stutzerimonas)
Genes are placed on KEGG's reference pathway by orthology. The organism may not use every step.
Class: Metabolism > Biosynthesis of other secondary metabolites

## Reactions
- D-Glucose 1-phosphate => dTDP-glucose. dTTP + D-Glucose 1-phosphate <=> Diphosphate + dTDP-glucose (R02328, EC 2.7.7.24). Catalysed by glucose-1-phosphate thymidylyltransferase: Psest_4263.
- dTDP-glucose => dTDP-4-oxo-6-deoxy-D-glucose. dTDP-glucose <=> dTDP-4-oxo-6-deoxy-D-glucose + H2O (R06513, EC 4.2.1.46). Catalysed by dTDP-glucose 4,6-dehydratase: Psest_4262.
